Pyrimidine catabolism in Campylobacter coli 2680
Subsystem of AGORA2 Campylobacter coli 2680, a genome-scale metabolic model of Campylobacter coli 2680, version 2.01. It holds 9 reactions and 6 genes.

- 2-Deoxy-5-hydroxymethylcytidine-5-diphosphate + ATP <-> 2-Deoxy-5-hydroxymethylcytidine-5-triphosphate + ADP in the cytosol. ATP:2-deoxy-5-hydroxymethylcytidine-5-diphosphate phosphotransferase, encoded by ndk.
- Cytidine + H2O + H+ -> Ammonium + Uridine in the cytosol. Cytidine Deaminase (EC 3.5.4.5), encoded by CCO111_RS04775.
- Deoxycytidine + H2O + H+ -> Deoxyuridine + Ammonium in the cytosol. Deoxycytidine Deaminase (EC 3.5.4.5), encoded by CCO111_RS04775.
- 5,6-dihydrouracil + H2O -> N-carbamoyl-beta-alaninate + H+ in the cytosol. Dihydropyrimidinase (5, 6-Dihydrouracil) (EC 3.5.2.2), encoded by CCO111_RS08250.
- dUTP + H2O -> dUMP + H+ + Diphosphate in the cytosol. DUTP Diphosphatase (EC 3.6.1.-, 3.6.1.23, 3.6.1.9), encoded by CCO111_RS04305.
- dUMP + H2O -> Deoxyuridine + phosphate in the cytosol. 5-Nucleotidase (dUMP) (EC 3.1.3.5, 3.1.3.89), encoded by CCO111_RS08280.
- 5,6-dihydrouracil + NAD+ -> H+ + NADH + uracil in the cytosol. 5, 6-Dihydrouracil:NAD+ Oxidoreductase (EC 1.3.1.1), encoded by FOC43_RS06820.
- H+ + NADH + Thymine -> 5,6-dihydrothymine + NAD+ in the cytosol. 5, 6-Dihydrothymine:NAD+ Oxidoreductase (EC 1.3.1.1), encoded by FOC43_RS06820.
- 5,6-dihydrothymine + H2O -> 3-Ureidoisobutyrate + H+ in the cytosol. Dihydropyrimidinase (Dihydrothymine) (EC 3.5.2.2), encoded by CCO111_RS08250.